YT_bin_37_pep (JianfengLiu1/Biohydrogen_GEMs_iMeta): Glycine and Serine Metabolism
Organism: an organism or community that the file does not name
8 reactions and 10 genes.
The model file names no subsystems; reactions are grouped by the subsystem or pathway that their identifiers have in BiGG, VMH, KEGG or MetaCyc, so a group may be only a fragment of its pathway.

- 3-Phospho-D-glycerate + NAD+ => 3-Phosphohydroxypyruvate + H+ + NADH in the cytosol. Phosphoglycerate dehydrogenase (EC 1.1.1.95), encoded by YT_bin_37_GM000477 or YT_bin_37_GM000851 or YT_bin_37_GM001380.
- 3-Phosphohydroxypyruvate + L-Glutamate => 2-Oxoglutarate + O-Phospho-L-serine in the cytosol. Phosphoserine transaminase (EC 2.6.1.52), encoded by YT_bin_37_GM000478.
- H2O + O-Phospho-L-serine => Phosphate + L-Serine in the cytosol. Phosphoserine phosphatase (L-serine) (EC 3.1.3.3), encoded by YT_bin_37_GM001453.
- L-Serine + 5,6,7,8-Tetrahydrofolate <=> Glycine + H2O + 5,10-Methylenetetrahydrofolate in the cytosol. Glycine hydroxymethyltransferase, reversible (EC 2.1.2.1), encoded by YT_bin_37_GM000267.
- Acetyl-CoA + Glycine <=> L-2-Amino-3-oxobutanoate + CoA in the cytosol. Glycine C-acetyltransferase (EC 2.3.1.29, 2.3.1.37), encoded by YT_bin_37_GM000855.
- L-Serine => Ammonium + Pyruvate in the cytosol. L-serine deaminase (EC 4.3.1.15, 4.3.1.17, 4.3.1.19), encoded by YT_bin_37_GM000199.
- H2O + O2 + Sarcosine => Formaldehyde + Glycine + Hydrogen peroxide in the cytosol. Sarcosine oxidase (EC 1.5.3.1), no gene assigned.
- NAD+ + L-Threonine => L-2-Amino-3-oxobutanoate + H+ + NADH in the cytosol. L-threonine dehydrogenase (EC 1.1.1.103), encoded by YT_bin_37_GM000856 or YT_bin_37_GM001376.

Genes: YT_bin_37_GM000267, YT_bin_37_GM000855, YT_bin_37_GM000477, YT_bin_37_GM000851, YT_bin_37_GM001380, YT_bin_37_GM000478, YT_bin_37_GM001453, YT_bin_37_GM000199, YT_bin_37_GM000856, YT_bin_37_GM001376